A KEGG organism pathway
Organism: Buttiauxella sp. 3AFRM03 (Prokaryotes > Bacteria > Enterobacteria > Buttiauxella) (part 1 of 2)
Derived from the reference map by orthology, which does not show that the pathway is active here.

Reaction sequence 1:
(1) L-Glutamate => L-Glutamyl-tRNA(Glu). tRNA(Glu) + L-Glutamate + ATP <=> L-Glutamyl-tRNA(Glu) + Diphosphate + AMP (R05578, EC 6.1.1.17). Catalysed by glutamyl-tRNA synthetase: D8682_21995.
(2) L-Glutamyl-tRNA(Glu) => (S)-4-Amino-5-oxopentanoate. L-Glutamyl-tRNA(Glu) + NADPH + H+ <=> (S)-4-Amino-5-oxopentanoate + tRNA(Glu) + NADP+ (R04109, EC 1.2.1.70). Catalysed by glutamyl-tRNA reductase: D8682_25900.
(3) (S)-4-Amino-5-oxopentanoate => 5-Aminolevulinate. 5-Aminolevulinate <=> (S)-4-Amino-5-oxopentanoate (R02272, EC 5.4.3.8). Catalysed by glutamate-1-semialdehyde 2,1-aminomutase: hemL (D8682_11190).
(4) 5-Aminolevulinate => Porphobilinogen. 2 5-Aminolevulinate <=> Porphobilinogen + 2 H2O (R00036, EC 4.2.1.24). Catalysed by porphobilinogen synthase: hemB (D8682_14460).
(5) Porphobilinogen => Hydroxymethylbilane. 4 Porphobilinogen + H2O <=> Hydroxymethylbilane + 4 Ammonia (R00084, EC 2.5.1.61). Catalysed by hydroxymethylbilane synthase: D8682_14620.
(6) Hydroxymethylbilane => Uroporphyrinogen III. Hydroxymethylbilane <=> Uroporphyrinogen III + H2O (R03165, EC 4.2.1.75). Catalysed by uroporphyrinogen-III synthase: D8682_14625.
(7) Uroporphyrinogen III => Coproporphyrinogen III. Uroporphyrinogen III <=> Coproporphyrinogen III + 4 CO2 (R03197, EC 4.1.1.37). Catalysed by uroporphyrinogen decarboxylase: D8682_14230.
(8) Coproporphyrinogen III => Protoporphyrinogen IX. Coproporphyrinogen III + Oxygen <=> Protoporphyrinogen IX + 2 CO2 + 2 H2O (R03220, EC 1.3.3.3). Catalysed by coproporphyrinogen III oxidase: D8682_21850. Alternatively: Coproporphyrinogen III + 2 S-Adenosyl-L-methionine <=> Protoporphyrinogen IX + 2 CO2 + 2 L-Methionine + 2 5'-Deoxyadenosine (R06895, EC 1.3.98.3). Catalysed by oxygen-independent coproporphyrinogen III oxidase: hemN (D8682_15360).
(9) Protoporphyrinogen IX => Protoporphyrin. Protoporphyrinogen IX + 3 Quinone <=> Protoporphyrin + 3 Hydroquinone (R09489, EC 1.3.5.3). Catalysed by menaquinone-dependent protoporphyrinogen oxidase: D8682_14410.
(10) Protoporphyrin => Heme. Protoporphyrin + Fe2+ <=> Heme + 2 H+ (R00310, EC 4.98.1.1). Catalysed by protoporphyrin/coproporphyrin ferrochelatase: D8682_10065.

Reaction sequence 2:
(1) Cob(II)yrinate a,c diamide => Adenosyl cobyrinate a,c diamide. 2 ATP + 2 Cob(II)yrinate a,c diamide + [Reduced NADPH---hemoprotein reductase] <=> 2 Triphosphate + 2 Adenosyl cobyrinate a,c diamide + [Oxidized NADPH---hemoprotein reductase] (R12184, EC 2.5.1.17). Catalysed by cob(I)alamin adenosyltransferase: D8682_25810; cob(I)alamin adenosyltransferase: cobO (D8682_03755), cobO (D8682_20755).
(2) Adenosyl cobyrinate a,c diamide => Adenosyl cobyrinate hexaamide. Adenosyl cobyrinate a,c diamide + 4 L-Glutamine + 4 ATP + 4 H2O <=> Adenosyl cobyrinate hexaamide + 4 L-Glutamate + 4 Orthophosphate + 4 ADP (R05225, EC 6.3.5.10). Catalysed by adenosylcobyric acid synthase: D8682_20895, D8682_24280.
(3) Adenosyl cobyrinate hexaamide => Adenosyl cobinamide. ATP + Adenosyl cobyrinate hexaamide + (R)-1-Aminopropan-2-ol <=> ADP + Orthophosphate + Adenosyl cobinamide (R07302, EC 6.3.1.10). Catalysed by adenosylcobinamide-phosphate synthase: D8682_20830, D8682_24205.
(4) Adenosyl cobinamide => Adenosyl cobinamide phosphate. Adenosyl cobinamide + ATP <=> Adenosyl cobinamide phosphate + ADP (R05221, EC 2.7.1.156). Catalysed by adenosylcobinamide kinase / adenosylcobinamide-phosphate guanylyltransferase: D8682_20900, D8682_24285. Alternatively: Adenosyl cobinamide + GTP <=> Adenosyl cobinamide phosphate + GDP (R06558, EC 2.7.1.156). Catalysed by adenosylcobinamide kinase / adenosylcobinamide-phosphate guanylyltransferase: D8682_20900, D8682_24285.
Alternative to steps 3-4: Adenosyl cobyrinate hexaamide => Adenosyl cobinamide phosphate. Adenosyl cobyrinate hexaamide + D-1-Aminopropan-2-ol O-phosphate + ATP <=> Adenosyl cobinamide phosphate + ADP + Orthophosphate (R06529, EC 6.3.1.10). Catalysed by adenosylcobinamide-phosphate synthase: D8682_20830, D8682_24205.
(5) Adenosyl cobinamide phosphate => Adenosine-GDP-cobinamide. Adenosyl cobinamide phosphate + GTP <=> Adenosine-GDP-cobinamide + Diphosphate (R05222, EC 2.7.7.62). Catalysed by adenosylcobinamide kinase / adenosylcobinamide-phosphate guanylyltransferase: D8682_20900, D8682_24285.
(6) New starting compound: Dimethylbenzimidazole => N1-(5-Phospho-alpha-D-ribosyl)-5,6-dimethylbenzimidazole. Nicotinate D-ribonucleotide + Dimethylbenzimidazole <=> Nicotinate + N1-(5-Phospho-alpha-D-ribosyl)-5,6-dimethylbenzimidazole + H+ (R04148, EC 2.4.2.21). Catalysed by nicotinate-nucleotide--dimethylbenzimidazole phosphoribosyltransferase: cobT (D8682_20910), cobT (D8682_24295).
(7) N1-(5-Phospho-alpha-D-ribosyl)-5,6-dimethylbenzimidazole => alpha-Ribazole. N1-(5-Phospho-alpha-D-ribosyl)-5,6-dimethylbenzimidazole + H2O <=> alpha-Ribazole + Orthophosphate (R04594, EC 3.1.3.73). Catalysed by alpha-ribazole phosphatase: D8682_09225.
(8) Adenosine-GDP-cobinamide + alpha-Ribazole => Cobamide coenzyme. Cobamide coenzyme + GMP <=> Adenosine-GDP-cobinamide + alpha-Ribazole (R05223, EC 2.7.8.26). Catalysed by adenosylcobinamide-GDP ribazoletransferase: D8682_20905, D8682_24290.

Reaction sequence 3:
(1) Malonyl-[acyl-carrier protein] => Malonyl-[acp] methyl ester. S-Adenosyl-L-methionine + Malonyl-[acyl-carrier protein] <=> S-Adenosyl-L-homocysteine + Malonyl-[acp] methyl ester (R09543, EC 2.1.1.197). Catalysed by malonyl-CoA O-methyltransferase: bioC (D8682_08310).
(2) Malonyl-[acp] methyl ester => 3-Ketoglutaryl-[acp] methyl ester. Malonyl-[acp] methyl ester + Malonyl-[acyl-carrier protein] <=> 3-Ketoglutaryl-[acp] methyl ester + CO2 + Acyl-carrier protein (R10115, EC 2.3.1.179, 2.3.1.41). Catalysed by 3-oxoacyl-[acyl-carrier-protein] synthase I: D8682_06960, D8682_22390; 3-oxoacyl-[acyl-carrier-protein] synthase II: D8682_06545, D8682_06945.
(3) 3-Ketoglutaryl-[acp] methyl ester => 3-Hydroxyglutaryl-[acp] methyl ester. 3-Ketoglutaryl-[acp] methyl ester + NADPH + H+ <=> 3-Hydroxyglutaryl-[acp] methyl ester + NADP+ (R10116, EC 1.1.1.100). Catalysed by 3-oxoacyl-[acyl-carrier protein] reductase: fabG (D8682_06555), fabG (D8682_06950), D8682_22165.
(4) 3-Hydroxyglutaryl-[acp] methyl ester => Enoylglutaryl-[acp] methyl ester. 3-Hydroxyglutaryl-[acp] methyl ester <=> Enoylglutaryl-[acp] methyl ester + H2O (R10117, EC 4.2.1.59). Catalysed by 3-hydroxyacyl-[acyl-carrier-protein] dehydratase: fabZ (D8682_11070).
(5) Enoylglutaryl-[acp] methyl ester => Glutaryl-[acp] methyl ester. Enoylglutaryl-[acp] methyl ester + NADPH + H+ <=> Glutaryl-[acp] methyl ester + NADP+ (R10118, EC 1.3.1.10). Catalysed by enoyl-[acyl-carrier protein] reductase I: fabI (D8682_03625).
(6) Glutaryl-[acp] methyl ester => 3-Ketopimeloyl-[acp] methyl ester. Glutaryl-[acp] methyl ester + Malonyl-[acyl-carrier protein] <=> 3-Ketopimeloyl-[acp] methyl ester + CO2 + Acyl-carrier protein (R10119, EC 2.3.1.179, 2.3.1.41). Catalysed by 3-oxoacyl-[acyl-carrier-protein] synthase I: D8682_06960, D8682_22390; 3-oxoacyl-[acyl-carrier-protein] synthase II: D8682_06545, D8682_06945.
(7) 3-Ketopimeloyl-[acp] methyl ester => 3-Hydroxypimeloyl-[acp] methyl ester. 3-Ketopimeloyl-[acp] methyl ester + NADPH + H+ <=> 3-Hydroxypimeloyl-[acp] methyl ester + NADP+ (R10120, EC 1.1.1.100). Catalysed by 3-oxoacyl-[acyl-carrier protein] reductase: fabG, D8682_22165.
(8) 3-Hydroxypimeloyl-[acp] methyl ester => Enoylpimeloyl-[acp] methyl ester. 3-Hydroxypimeloyl-[acp] methyl ester <=> Enoylpimeloyl-[acp] methyl ester + H2O (R10121, EC 4.2.1.59). Catalysed by 3-hydroxyacyl-[acyl-carrier-protein] dehydratase: fabZ.
(9) Enoylpimeloyl-[acp] methyl ester => Pimeloyl-[acyl-carrier protein] methyl ester. Enoylpimeloyl-[acp] methyl ester + NADPH + H+ <=> Pimeloyl-[acyl-carrier protein] methyl ester + NADP+ (R10122, EC 1.3.1.10). Catalysed by enoyl-[acyl-carrier protein] reductase I: fabI.
(10) Pimeloyl-[acyl-carrier protein] methyl ester => Pimeloyl-[acyl-carrier protein]. Pimeloyl-[acyl-carrier protein] methyl ester + H2O <=> Pimeloyl-[acyl-carrier protein] + Methanol (R09725, EC 3.1.1.85). Catalysed by pimeloyl-[acyl-carrier protein] methyl ester esterase: bioH (D8682_16980).

Reaction sequence 4:
(1) GTP => 2,5-Diamino-6-(5-phospho-D-ribosylamino)pyrimidin-4(3H)-one. GTP + 4 H2O <=> Formate + 2,5-Diamino-6-(5-phospho-D-ribosylamino)pyrimidin-4(3H)-one + 2 Orthophosphate (R00425, EC 3.5.4.25). Catalysed by GTP cyclohydrolase II: ribA (D8682_03715).
(2) 2,5-Diamino-6-(5-phospho-D-ribosylamino)pyrimidin-4(3H)-one => 5-Amino-6-(5'-phosphoribosylamino)uracil. 2,5-Diamino-6-(5-phospho-D-ribosylamino)pyrimidin-4(3H)-one + H2O <=> 5-Amino-6-(5'-phosphoribosylamino)uracil + Ammonia (R03459, EC 3.5.4.26). Catalysed by diaminohydroxyphosphoribosylaminopyrimidine deaminase / 5-amino-6-(5-phosphoribosylamino)uracil reductase: ribD (D8682_10465).
(3) 5-Amino-6-(5'-phosphoribosylamino)uracil => 5-Amino-6-(5'-phospho-D-ribitylamino)uracil. 5-Amino-6-(5'-phospho-D-ribitylamino)uracil + NADP+ <=> 5-Amino-6-(5'-phosphoribosylamino)uracil + NADPH + H+ (R03458, EC 1.1.1.193). Catalysed by diaminohydroxyphosphoribosylaminopyrimidine deaminase / 5-amino-6-(5-phosphoribosylamino)uracil reductase: ribD.
(4) 5-Amino-6-(5'-phospho-D-ribitylamino)uracil => 5-Amino-6-(1-D-ribitylamino)uracil. 5-Amino-6-(5'-phospho-D-ribitylamino)uracil + H2O <=> 5-Amino-6-(1-D-ribitylamino)uracil + Orthophosphate (R07280, EC 3.1.3.104). Catalysed by FMN hydrolase / 5-amino-6-(5-phospho-D-ribitylamino)uracil phosphatase: D8682_07940; FMN hydrolase / 5-amino-6-(5-phospho-D-ribitylamino)uracil phosphatase: yigB (D8682_14585).
(5) New starting compound: D-Ribulose 5-phosphate => L-3,4-Dihydroxybutan-2-one 4-phosphate. D-Ribulose 5-phosphate <=> L-3,4-Dihydroxybutan-2-one 4-phosphate + Formate (R07281, EC 4.1.99.12). Catalysed by 3,4-dihydroxy 2-butanone 4-phosphate synthase: ribB (D8682_12040).
(6) 5-Amino-6-(1-D-ribitylamino)uracil + L-3,4-Dihydroxybutan-2-one 4-phosphate => 6,7-Dimethyl-8-(D-ribityl)lumazine. 5-Amino-6-(1-D-ribitylamino)uracil + L-3,4-Dihydroxybutan-2-one 4-phosphate <=> 6,7-Dimethyl-8-(D-ribityl)lumazine + 2 H2O + Orthophosphate (R04457, EC 2.5.1.78). Catalysed by 6,7-dimethyl-8-ribityllumazine synthase: D8682_10460.
(7) 6,7-Dimethyl-8-(D-ribityl)lumazine => Riboflavin. 2 6,7-Dimethyl-8-(D-ribityl)lumazine <=> Riboflavin + 5-Amino-6-(1-D-ribitylamino)uracil (R00066, EC 2.5.1.9). Catalysed by riboflavin synthase: D8682_04120.
(8) Riboflavin => FMN. ATP + Riboflavin <=> ADP + FMN (R00549, EC 2.7.1.26). Catalysed by riboflavin kinase / FMN adenylyltransferase: D8682_18965.
(9) FMN => FAD. ATP + FMN <=> Diphosphate + FAD (R00161, EC 2.7.7.2). Catalysed by riboflavin kinase / FMN adenylyltransferase: D8682_18965.

Reaction sequence 5:
(1) Chorismate <=> Isochorismate (R01717, EC 5.4.4.2). Catalysed by menaquinone-specific isochorismate synthase: menF (D8682_08930).
(2) Isochorismate => 2-Succinyl-5-enolpyruvyl-6-hydroxy-3-cyclohexene-1-carboxylate. Isochorismate + 2-Oxoglutarate <=> 2-Succinyl-5-enolpyruvyl-6-hydroxy-3-cyclohexene-1-carboxylate + CO2 (R08165, EC 2.2.1.9). Catalysed by 2-succinyl-5-enolpyruvyl-6-hydroxy-3-cyclohexene-1-carboxylate synthase: D8682_08925.
(3) 2-Succinyl-5-enolpyruvyl-6-hydroxy-3-cyclohexene-1-carboxylate => (1R,6R)-6-Hydroxy-2-succinylcyclohexa-2,4-diene-1-carboxylate. 2-Succinyl-5-enolpyruvyl-6-hydroxy-3-cyclohexene-1-carboxylate <=> (1R,6R)-6-Hydroxy-2-succinylcyclohexa-2,4-diene-1-carboxylate + Pyruvate (R08166, EC 4.2.99.20). Catalysed by 2-succinyl-6-hydroxy-2,4-cyclohexadiene-1-carboxylate synthase: D8682_08920.
(4) (1R,6R)-6-Hydroxy-2-succinylcyclohexa-2,4-diene-1-carboxylate => 2-Succinylbenzoate. 2-Succinylbenzoate + H2O <=> (1R,6R)-6-Hydroxy-2-succinylcyclohexa-2,4-diene-1-carboxylate (R04031, EC 4.2.1.113). Catalysed by o-succinylbenzoate synthase: D8682_08910.
(5) 2-Succinylbenzoate => 2-Succinylbenzoyl-CoA. ATP + 2-Succinylbenzoate + CoA <=> AMP + Diphosphate + 2-Succinylbenzoyl-CoA (R04030, EC 6.2.1.26). Catalysed by o-succinylbenzoate---CoA ligase: D8682_08905.
(6) 2-Succinylbenzoyl-CoA => 1,4-Dihydroxy-2-naphthoyl-CoA. 2-Succinylbenzoyl-CoA <=> 1,4-Dihydroxy-2-naphthoyl-CoA + H2O (R07263, EC 4.1.3.36). Catalysed by naphthoate synthase: menB (D8682_08915).
(7) 1,4-Dihydroxy-2-naphthoyl-CoA => 1,4-Dihydroxy-2-naphthoate. 1,4-Dihydroxy-2-naphthoyl-CoA + H2O <=> 1,4-Dihydroxy-2-naphthoate + CoA (R07262, EC 3.1.2.28). Catalysed by 1,4-dihydroxy-2-naphthoyl-CoA hydrolase: D8682_25580.
(8) 1,4-Dihydroxy-2-naphthoate + all-trans-Polyprenyl diphosphate => Demethylmenaquinol. all-trans-Polyprenyl diphosphate + 1,4-Dihydroxy-2-naphthoate <=> Demethylmenaquinol + Diphosphate + CO2 (R10757, EC 2.5.1.74). Catalysed by 1,4-dihydroxy-2-naphthoate polyprenyltransferase: D8682_14985.
(9) Demethylmenaquinol => Menaquinol. Demethylmenaquinol + S-Adenosyl-L-methionine <=> Menaquinol + S-Adenosyl-L-homocysteine (R09736, EC 2.1.1.163). Catalysed by demethylmenaquinone methyltransferase / 2-methoxy-6-polyprenyl-1,4-benzoquinol methylase: ubiE (D8682_14495).

Reaction sequence 6:
(1) Chorismate <=> 4-Hydroxybenzoate. 4-Hydroxybenzoate + Pyruvate <=> Chorismate (R01302, EC 4.1.3.40). Catalysed by chorismate lyase: D8682_14045.
(2) 4-Hydroxybenzoate + all-trans-Polyprenyl diphosphate => 4-Hydroxy-3-polyprenylbenzoate. all-trans-Polyprenyl diphosphate + 4-Hydroxybenzoate <=> 4-Hydroxy-3-polyprenylbenzoate + Diphosphate (R05000, EC 2.5.1.39). Catalysed by 4-hydroxybenzoate polyprenyltransferase: D8682_14040.
(3) 4-Hydroxy-3-polyprenylbenzoate => 2-Polyprenylphenol. 2-Polyprenylphenol + CO2 <=> 4-Hydroxy-3-polyprenylbenzoate (R04985, EC 4.1.1.98). Catalysed by 4-hydroxy-3-polyprenylbenzoate decarboxylase: D8682_14450; flavin prenyltransferase: D8682_22495.
(4) 2-Polyprenylphenol => 2-Polyprenyl-6-hydroxyphenol. 2-Polyprenylphenol + NADPH + H+ + Oxygen <=> 2-Polyprenyl-6-hydroxyphenol + NADP+ + H2O (R08768, EC 1.14.13.240). Catalysed by 2-polyprenylphenol 6-hydroxylase: D8682_19500.
(5) 2-Polyprenyl-6-hydroxyphenol => 2-Polyprenyl-6-methoxyphenol. 2-Polyprenyl-6-hydroxyphenol + S-Adenosyl-L-methionine <=> 2-Polyprenyl-6-methoxyphenol + S-Adenosyl-L-homocysteine (R08769, EC 2.1.1.222). Catalysed by 2-polyprenyl-6-hydroxyphenyl methylase / 3-demethylubiquinone-9 3-methyltransferase: ubiG (D8682_08840).
(6) 2-Polyprenyl-6-methoxyphenol => 2-Methoxy-6-all-trans-polyprenyl-1,4-benzoquinol. 2-Polyprenyl-6-methoxyphenol + Oxygen <=> 2-Methoxy-6-all-trans-polyprenyl-1,4-benzoquinol + H2O (R12658, EC 1.14.13.-). Catalysed by 2-octaprenyl-6-methoxyphenol hydroxylase: D8682_19495.
(7) 2-Methoxy-6-all-trans-polyprenyl-1,4-benzoquinol => 5-Methoxy-2-methyl-3-(all-trans-polyprenyl)benzene-1,4-diol. S-Adenosyl-L-methionine + 2-Methoxy-6-all-trans-polyprenyl-1,4-benzoquinol <=> S-Adenosyl-L-homocysteine + 5-Methoxy-2-methyl-3-(all-trans-polyprenyl)benzene-1,4-diol (R09737, EC 2.1.1.201). Catalysed by demethylmenaquinone methyltransferase / 2-methoxy-6-polyprenyl-1,4-benzoquinol methylase: ubiE.
(8) 5-Methoxy-2-methyl-3-(all-trans-polyprenyl)benzene-1,4-diol => 3-Demethylubiquinol. 5-Methoxy-2-methyl-3-(all-trans-polyprenyl)benzene-1,4-diol + Reduced acceptor + Oxygen <=> 3-Demethylubiquinol + Acceptor + H2O (R12067, EC 1.14.99.60). Catalysed by 3-demethoxyubiquinol 3-hydroxylase: D8682_09090.
(9) 3-Demethylubiquinol => Ubiquinol. S-Adenosyl-L-methionine + 3-Demethylubiquinol <=> S-Adenosyl-L-homocysteine + Ubiquinol (R12657, EC 2.1.1.64). Catalysed by 2-polyprenyl-6-hydroxyphenyl methylase / 3-demethylubiquinone-9 3-methyltransferase: ubiG.

Reaction sequence 7 (genes listed for only part of it):
(1) Sulfur-carrier protein => Adenylyl-[sulfur-carrier protein]. Sulfur-carrier protein + ATP <=> Adenylyl-[sulfur-carrier protein] + Diphosphate (R07459, EC 2.7.7.73). Catalysed by sulfur carrier protein ThiS adenylyltransferase: D8682_14255.
(2) Adenylyl-[sulfur-carrier protein] => Thiocarboxy-[sulfur-carrier protein]. [Enzyme]-S-sulfanylcysteine + Adenylyl-[sulfur-carrier protein] + Reduced acceptor <=> AMP + Thiocarboxy-[sulfur-carrier protein] + [Enzyme]-cysteine + Acceptor (R07461, EC 2.8.1.4). Catalysed by tRNA uracil 4-sulfurtransferase: thiI (D8682_10410).
(3) New starting compound: L-Tyrosine => Iminoglycine. L-Tyrosine + S-Adenosyl-L-methionine + Reduced acceptor <=> Iminoglycine + 4-Cresol + 5'-Deoxyadenosine + L-Methionine + Acceptor (R10246, EC 4.1.99.19). Catalysed by 2-iminoacetate synthase: thiH (D8682_14270).
(4) 1-Deoxy-D-xylulose 5-phosphate + Iminoglycine + Thiocarboxy-[sulfur-carrier protein] => 2-[(2R,5Z)-2-Carboxy-4-methylthiazol-5(2H)-ylidene]ethyl phosphate. 1-Deoxy-D-xylulose 5-phosphate + Iminoglycine + Thiocarboxy-[sulfur-carrier protein] <=> 2-[(2R,5Z)-2-Carboxy-4-methylthiazol-5(2H)-ylidene]ethyl phosphate + Sulfur-carrier protein + 2 H2O (R10247, EC 2.8.1.10). Catalysed by thiazole synthase: D8682_14265.
(5) 2-[(2R,5Z)-2-Carboxy-4-methylthiazol-5(2H)-ylidene]ethyl phosphate => 2-(2-Carboxy-4-methylthiazol-5-yl)ethyl phosphate. Reaction R09977. No gene is listed for this step.
(6) New starting compound: Aminoimidazole ribotide => 4-Amino-2-methyl-5-(phosphooxymethyl)pyrimidine. Aminoimidazole ribotide + S-Adenosyl-L-methionine <=> 4-Amino-2-methyl-5-(phosphooxymethyl)pyrimidine + 5'-Deoxyadenosine + L-Methionine + Formate + CO (R03472, EC 4.1.99.17). Catalysed by phosphomethylpyrimidine synthase: thiC (D8682_14245).
(7) 4-Amino-2-methyl-5-(phosphooxymethyl)pyrimidine => 4-Amino-5-hydroxymethyl-2-methylpyrimidine diphosphate. ATP + 4-Amino-2-methyl-5-(phosphooxymethyl)pyrimidine <=> ADP + 4-Amino-5-hydroxymethyl-2-methylpyrimidine diphosphate (R04509, EC 2.7.4.7). Catalysed by hydroxymethylpyrimidine/phosphomethylpyrimidine kinase: thiD (D8682_23540).
(8) 4-Amino-5-hydroxymethyl-2-methylpyrimidine diphosphate + 2-(2-Carboxy-4-methylthiazol-5-yl)ethyl phosphate => Thiamin monophosphate. 4-Amino-5-hydroxymethyl-2-methylpyrimidine diphosphate + 2-(2-Carboxy-4-methylthiazol-5-yl)ethyl phosphate <=> Thiamin monophosphate + Diphosphate + CO2 (R10712, EC 2.5.1.3). Catalysed by thiamine-phosphate pyrophosphorylase: D8682_14250.
(9) Thiamin monophosphate => Thiamin diphosphate. ATP + Thiamin monophosphate <=> ADP + Thiamin diphosphate (R00617, EC 2.7.4.16). Catalysed by thiamine-monophosphate kinase: D8682_10450.

Reaction sequence 8:
(1) L-Glutamyl-tRNA(Glu) => (S)-4-Amino-5-oxopentanoate. Reaction R04109 (D8682_25900), as in step 2 of reaction sequence 1.
(2) (S)-4-Amino-5-oxopentanoate => 5-Aminolevulinate. Reaction R02272 (hemL), as in step 3 of reaction sequence 1.
(3) 5-Aminolevulinate => Porphobilinogen. Reaction R00036 (hemB), as in step 4 of reaction sequence 1.
(4) Porphobilinogen => Hydroxymethylbilane. Reaction R00084 (D8682_14620), as in step 5 of reaction sequence 1.
(5) Hydroxymethylbilane => Uroporphyrinogen III. Reaction R03165 (D8682_14625), as in step 6 of reaction sequence 1.
(6) Uroporphyrinogen III => Precorrin 2. 2 S-Adenosyl-L-methionine + Uroporphyrinogen III <=> 2 S-Adenosyl-L-homocysteine + Precorrin 2 (R03194, EC 2.1.1.107). Catalysed by uroporphyrin-III C-methyltransferase / precorrin-2 dehydrogenase / sirohydrochlorin ferrochelatase: cobA (D8682_17165); uroporphyrin-III C-methyltransferase: cobA (D8682_20805); uroporphyrin-III C-methyltransferase: D8682_14630.
(7) Precorrin 2 => Sirohydrochlorin. Precorrin 2 + NAD+ <=> Sirohydrochlorin + NADH + H+ (R03947, EC 1.3.1.76). Catalysed by uroporphyrin-III C-methyltransferase / precorrin-2 dehydrogenase / sirohydrochlorin ferrochelatase: cobA.
(8) Sirohydrochlorin => Siroheme. Siroheme + 2 H+ <=> Fe2+ + Sirohydrochlorin (R02864, EC 4.99.1.4). Catalysed by uroporphyrin-III C-methyltransferase / precorrin-2 dehydrogenase / sirohydrochlorin ferrochelatase: cobA.

Reaction sequence 9:
(1) Chorismate <=> 4-Hydroxybenzoate. Reaction R01302 (D8682_14045), as in step 1 of reaction sequence 6.
(2) 4-Hydroxybenzoate + all-trans-Polyprenyl diphosphate => 4-Hydroxy-3-polyprenylbenzoate. Reaction R05000 (D8682_14040), as in step 2 of reaction sequence 6.
(3) 4-Hydroxy-3-polyprenylbenzoate => 2-Polyprenylphenol. Reaction R04985 (D8682_14450, D8682_22495), as in step 3 of reaction sequence 6.
(4) 2-Polyprenylphenol => 2-Polyprenyl-6-hydroxyphenol. 2-Polyprenylphenol + Prephenate + Acceptor <=> 2-Polyprenyl-6-hydroxyphenol + Phenylpyruvate + CO2 + Reduced acceptor (R13439, EC 1.97.1.15). Catalysed by 2-(all-trans-polyprenyl)phenol 6-hydroxylase (prephenate) UbiU: D8682_18220; 2-(all-trans-polyprenyl)phenol 6-hydroxylase (prephenate) UbiV: D8682_18215.
(5) 2-Polyprenyl-6-hydroxyphenol => 2-Polyprenyl-6-methoxyphenol. Reaction R08769 (ubiG), as in step 5 of reaction sequence 6.
(6) 2-Polyprenyl-6-methoxyphenol => 2-Methoxy-6-all-trans-polyprenyl-1,4-benzoquinol. 2-Polyprenyl-6-methoxyphenol + Prephenate + Acceptor <=> 2-Methoxy-6-all-trans-polyprenyl-1,4-benzoquinol + Phenylpyruvate + CO2 + Reduced acceptor (R13440, EC 1.97.1.15). Catalysed by 2-(all-trans-polyprenyl)phenol 6-hydroxylase (prephenate) UbiU: D8682_18220; 2-(all-trans-polyprenyl)phenol 6-hydroxylase (prephenate) UbiV: D8682_18215.
(7) 2-Methoxy-6-all-trans-polyprenyl-1,4-benzoquinol => 5-Methoxy-2-methyl-3-(all-trans-polyprenyl)benzene-1,4-diol. Reaction R09737 (ubiE), as in step 7 of reaction sequence 6.
(8) 5-Methoxy-2-methyl-3-(all-trans-polyprenyl)benzene-1,4-diol => 3-Demethylubiquinol. 5-Methoxy-2-methyl-3-(all-trans-polyprenyl)benzene-1,4-diol + Prephenate + Acceptor <=> 3-Demethylubiquinol + Phenylpyruvate + CO2 + Reduced acceptor (R13441, EC 1.97.1.15). Catalysed by 2-(all-trans-polyprenyl)phenol 6-hydroxylase (prephenate) UbiU: D8682_18220; 2-(all-trans-polyprenyl)phenol 6-hydroxylase (prephenate) UbiV: D8682_18215.
(9) 3-Demethylubiquinol => Ubiquinol. Reaction R12657 (ubiG), as in step 9 of reaction sequence 6.

Reaction sequence 10 (genes listed for only part of it):
(1) GTP => Formamidopyrimidine nucleoside triphosphate. GTP + H2O <=> Formamidopyrimidine nucleoside triphosphate (R00428, EC 3.5.4.16). Catalysed by GTP cyclohydrolase IA: folE (D8682_23170).
(2) Formamidopyrimidine nucleoside triphosphate => 2,5-Diaminopyrimidine nucleoside triphosphate. Formamidopyrimidine nucleoside triphosphate + H2O <=> 2,5-Diaminopyrimidine nucleoside triphosphate + Formate (R05046, EC 3.5.4.16). Catalysed by GTP cyclohydrolase IA: folE.
(3) 2,5-Diaminopyrimidine nucleoside triphosphate <=> 2,5-Diamino-6-(5'-triphosphoryl-3',4'-trihydroxy-2'-oxopentyl)-amino-4-oxopyrimidine (R05048, EC 3.5.4.16). Catalysed by GTP cyclohydrolase IA: folE.
(4) 2,5-Diamino-6-(5'-triphosphoryl-3',4'-trihydroxy-2'-oxopentyl)-amino-4-oxopyrimidine => 7,8-Dihydroneopterin 3'-triphosphate. 7,8-Dihydroneopterin 3'-triphosphate + H2O <=> 2,5-Diamino-6-(5'-triphosphoryl-3',4'-trihydroxy-2'-oxopentyl)-amino-4-oxopyrimidine (R04639, EC 3.5.4.16). Catalysed by GTP cyclohydrolase IA: folE.
(5) 7,8-Dihydroneopterin 3'-triphosphate => Dihydroneopterin phosphate. 7,8-Dihydroneopterin 3'-triphosphate + H2O <=> Dihydroneopterin phosphate + Diphosphate (R04638, EC 3.6.1.67). Catalysed by dihydroneopterin triphosphate diphosphatase: D8682_04835.
(6) Dihydroneopterin phosphate => 7,8-Dihydroneopterin. Reaction R04621. No gene is listed for this step.
(7) 7,8-Dihydroneopterin => 6-(Hydroxymethyl)-7,8-dihydropterin. 7,8-Dihydroneopterin <=> Glycolaldehyde + 6-(Hydroxymethyl)-7,8-dihydropterin (R03504, EC 4.1.2.25). Catalysed by 7,8-dihydroneopterin aldolase/epimerase/oxygenase: D8682_12125.
(8) 6-(Hydroxymethyl)-7,8-dihydropterin => 6-Hydroxymethyl-7,8-dihydropterin diphosphate. ATP + 6-(Hydroxymethyl)-7,8-dihydropterin <=> AMP + 6-Hydroxymethyl-7,8-dihydropterin diphosphate (R03503, EC 2.7.6.3). Catalysed by 2-amino-4-hydroxy-6-hydroxymethyldihydropteridine diphosphokinase: D8682_11270.
(9) From the product of step 7: 6-(Hydroxymethyl)-7,8-dihydropterin => Dihydropteroate. 6-(Hydroxymethyl)-7,8-dihydropterin + 4-Aminobenzoate <=> Dihydropteroate + H2O (R03066, EC 2.5.1.15). Catalysed by dihydropteroate synthase: D8682_18130.
(10) From the product of step 8: 6-Hydroxymethyl-7,8-dihydropterin diphosphate => Dihydropteroate. 6-Hydroxymethyl-7,8-dihydropterin diphosphate + 4-Aminobenzoate <=> Diphosphate + Dihydropteroate (R03067, EC 2.5.1.15). Catalysed by dihydropteroate synthase: D8682_18130.
(11) Dihydropteroate => Dihydrofolate. ATP + Dihydropteroate + L-Glutamate <=> ADP + Orthophosphate + Dihydrofolate (R02237, EC 6.3.2.12, 6.3.2.17). Catalysed by dihydrofolate synthase / folylpolyglutamate synthase: D8682_22475.
(12) Dihydrofolate <=> Tetrahydrofolate. Tetrahydrofolate + NAD+ <=> Dihydrofolate + NADH + H+ (R00936, EC 1.5.1.3). Catalysed by dihydrofolate reductase: D8682_19140. Alternatively: Tetrahydrofolate + NADP+ <=> Dihydrofolate + NADPH + H+ (R00939, EC 1.5.1.3). Catalysed by dihydrofolate reductase: D8682_19140.

Reaction sequence 11:
(1) D-Erythrose 4-phosphate <=> 4-Phospho-D-erythronate. D-Erythrose 4-phosphate + NAD+ + H2O <=> 4-Phospho-D-erythronate + NADH + H+ (R01825, EC 1.2.1.72). Catalysed by D-erythrose 4-phosphate dehydrogenase: D8682_19390.

The pathway described above: Biosynthesis of cofactors - Buttiauxella sp. 3AFRM03
KEGG pathway buf01240
Class: Pathway map
